A KEGG organism pathway
Organism: Synechococcus sp. WH 8101 (Prokaryotes > Bacteria > Cyanobacteriota > Synechococcus)
Genes are placed on KEGG's reference pathway by orthology. The organism may not use every step.
Only part of this genome's gene assignments is listed here.

[Reactions]
- Oxaloacetate + Propanoyl-CoA <=> 2-Methylcitrate. 2-Methylcitrate + CoA <=> Propanoyl-CoA + Oxaloacetate + H2O (R00931, EC 2.3.3.5). Catalysed by 2-methylcitrate synthase: SynWH8101_2621.
- Propanoyl-CoA <=> Propionyladenylate. Propionyladenylate + CoA <=> AMP + Propanoyl-CoA (R00926, EC 6.2.1.1). Catalysed by acetyl-CoA synthetase: SynWH8101_1698.
- Propionyladenylate <=> Propanoate. ATP + Propanoate <=> Diphosphate + Propionyladenylate (R01354, EC 6.2.1.1). Catalysed by acetyl-CoA synthetase: SynWH8101_1698.

The pathway described above: Propanoate metabolism - Synechococcus sp. WH 8101
KEGG pathway synu00640
Class: Metabolism > Carbohydrate metabolism
